model_Tgondii (BioSystemsUM/merlinv4_paper): Arginine and proline metabolism
Organism: Toxoplasma gondii ME49
18 reactions and 17 genes.

reaction | equation | compartment | EC | gene rule | PMID
R04025__in: N-Acetylputrescine + H2O + Oxygen <=> N4-Acetylaminobutanal + Ammonia + Hydrogen peroxide | H2O + Oxygen + N-Acetylputrescine ⇌ N4-Acetylaminobutanal + Ammonia + Hydrogen peroxide | inside | 1.4.3.4 | LSD1 | -
R05050__in: N4-Acetylaminobutanal + NAD+ + H2O <=> 4-Acetamidobutanoate + NADH + H+ | H2O + N4-Acetylaminobutanal + NAD+ ⇌ H+ + 4-Acetamidobutanoate + NADH | inside | 1.2.1.3 | TGME49_264000 or TGME49_288450 | -
R00558__in: L-Arginine + Oxygen + NADPH + H+ <=> N(omega)-Hydroxyarginine + NADP+ + H2O | L-Arginine + Oxygen + H+ + NADPH ⇌ H2O + N(omega)-Hydroxyarginine + NADP+ | inside | 1.14.13.39 | TGME49_259920 | -
R00111__in: NADPH + 2 N(omega)-Hydroxyarginine + 2 Oxygen + H+ <=> NADP+ + 2 Nitric oxide + 2 L-Citrulline + 2 H2O | 2 Oxygen + H+ + 2 N(omega)-Hydroxyarginine + NADPH ⇌ 2 H2O + NADP+ + 2 Nitric oxide + 2 L-Citrulline | inside | 1.14.13.39 | TGME49_259920 | -
R01151__in: Putrescine + Oxygen + H2O <=> 4-Aminobutyraldehyde + Ammonia + Hydrogen peroxide | H2O + Oxygen + Putrescine ⇌ Ammonia + 4-Aminobutyraldehyde + Hydrogen peroxide | inside | 1.4.3.10, 1.4.3.22 | TGME49_286782 | -
R02549__in: 4-Aminobutyraldehyde + NAD+ + H2O <=> 4-Aminobutanoate + NADH + H+ | H2O + NAD+ + 4-Aminobutyraldehyde ⇌ H+ + NADH + 4-Aminobutanoate | inside | 1.2.1.19, 1.2.1.3 | TGME49_288450 or TGME49_264000 | -
R01986__in: 4-Aminobutyraldehyde + NADP+ + H2O <=> 4-Aminobutanoate + NADPH + H+ | H2O + NADP+ + 4-Aminobutyraldehyde ⇌ H+ + NADPH + 4-Aminobutanoate | inside | 1.2.1.3 | TGME49_264000 or TGME49_288450 | -
R01992__in: Homocarnosine + H2O <=> 4-Aminobutanoate + L-Histidine | Homocarnosine + H2O ⇌ L-Histidine + 4-Aminobutanoate | inside | 3.4.13.18, 3.4.13.20 | TGME49_213060 | -
R01252__in: L-Proline + 2-Oxoglutarate + Oxygen <=> Hydroxyproline + Succinate + CO2 | Oxygen + L-Proline + 2-Oxoglutarate ⇌ Succinate + CO2 + Hydroxyproline | inside | 1.14.11.57, 1.14.11.2 | TGME49_221270 or TGME49_290920 | -
R03291__in: Hydroxyproline + NAD+ <=> L-1-Pyrroline-3-hydroxy-5-carboxylate + NADH + H+ | NAD+ + Hydroxyproline ⇌ H+ + L-1-Pyrroline-3-hydroxy-5-carboxylate + NADH | inside | 1.5.1.2 | TGME49_236070 or TGME49_271610 | -
R03293__in: Hydroxyproline + NADP+ <=> L-1-Pyrroline-3-hydroxy-5-carboxylate + NADPH + H+ | NADP+ + Hydroxyproline ⇌ H+ + L-1-Pyrroline-3-hydroxy-5-carboxylate + NADPH | inside | 1.5.1.2 | TGME49_236070 or TGME49_271610 | -
R00667__in: L-Ornithine + 2-Oxoglutarate <=> L-Glutamate 5-semialdehyde + L-Glutamate | L-Ornithine + 2-Oxoglutarate ⇌ L-Glutamate + L-Glutamate 5-semialdehyde | inside | 2.6.1.13 | TGME49_269110 | -
R00239__in: ATP + L-Glutamate <=> ADP + L-Glutamyl 5-phosphate | L-Glutamate + ATP ⇌ L-Glutamyl 5-phosphate + ADP | inside | 2.7.2.11 | TGME49_265010 | -
R03313__in: L-Glutamate 5-semialdehyde + Orthophosphate + NADP+ <=> L-Glutamyl 5-phosphate + NADPH + H+ | L-Glutamate 5-semialdehyde + NADP+ + Orthophosphate ⇌ H+ + L-Glutamyl 5-phosphate + NADPH | inside | 1.2.1.41 | TGME49_270550 | -
R05052__in: L-erythro-4-Hydroxyglutamate + 2-Oxoglutarate <=> (4R)-4-Hydroxy-2-oxoglutarate + L-Glutamate | L-erythro-4-Hydroxyglutamate + 2-Oxoglutarate ⇌ L-Glutamate + (4R)-4-Hydroxy-2-oxoglutarate | inside | 2.6.1.23, 2.6.1.1 | TGME49_248600 or TGME49_314295 | -
R01251__in: L-Proline + NADP+ <=> (S)-1-Pyrroline-5-carboxylate + NADPH + H+ | NADP+ + L-Proline ⇌ H+ + NADPH + (S)-1-Pyrroline-5-carboxylate | inside | 1.5.1.2 | TGME49_236070 | -
R01248__in: L-Proline + NAD+ <=> (S)-1-Pyrroline-5-carboxylate + NADH + H+ | NAD+ + L-Proline ⇌ H+ + NADH + (S)-1-Pyrroline-5-carboxylate | inside | 1.5.1.2 | TGME49_271610 or TGME49_236070 | -
R00554__in: ATP + L-Arginine <=> ADP + L-Arginine phosphate | L-Arginine + ATP ⇌ ADP + L-Arginine phosphate | inside | 2.7.3.3 | TGME49_231605 or TGME49_231610 | -